Organism: Mus musculus
Category: Metabolite Pathway / Metabolic

## Reactions among these elements
1. Dihydroxyacetone phosphate + NADH => Glycerol 3-phosphate + NAD; catalysed by Glycerol-3-phosphate dehydrogenase [NAD(+)], cytoplasmic (Gpd1)
2. Isononadecanoyl-CoA + Glycerol 3-phosphate => Coenzyme A + LysoPA(i-19:0/0:0); catalysed by Glycerol-3-phosphate acyltransferase (Gpam), glycerol-3-phosphate acyltransferase
3. LysoPA(i-19:0/0:0) + Heneicosanoyl-CoA => Coenzyme A + PA(i-19:0/21:0); catalysed by 1-Acyl-sn-glycerol-3-phosphate acyltransferase
4. PA(i-19:0/21:0) + Water => DG(i-19:0/21:0/0:0) + Phosphate; catalysed by Phosphatidate phosphatase
5. DG(i-19:0/21:0/0:0) + Stearoyl-CoA => TG(i-19:0/21:0/18:0) + Coenzyme A; catalysed by Diacylglycerol O-acyltransferase

## Proteins
Glycerol-3-phosphate dehydrogenase [NAD(+)], cytoplasmic (Gpd1, P13707)

## Metabolites
Coenzyme A; DG(i-19:0/21:0/0:0); Dihydroxyacetone phosphate; Glycerol 3-phosphate; Heneicosanoyl-CoA; Hydrogen Ion; Isononadecanoyl-CoA; LysoPA(i-19:0/0:0); NAD; NADH; PA(i-19:0/21:0); Phosphate; Stearoyl-CoA; TG(i-19:0/21:0/18:0); Water

## Summary
A triglyceride (TG, triacylglycerol, TAG, or triacylglyceride) is an ester derived from glycerol and three fatty acids. Triglycerides are the main constituents of body fat in humans and other animals, as well as vegetable fat. They are also present in the blood to enable the bidirectional transference of adipose fat and blood glucose from the liver, and are a major component of human skin oils. (Wikipedia) De novo biosynthesis of triglycerides is also known as the phosphatidic acid pathway, and it is mainly associated with the liver and adipose tissue. All membrane-localized enzymes are coloured dark green in the image. First, dihydroxyacetone phosphate (or glycerone phosphate) from glycolysis is used by the cytosolic enzyme glycerol-3-phosphate dehydrogenase [NAD(+)] to synthesize sn-glycerol 3-phosphate. Second, the mitochondrial outer membrane enzyme glycerol-3-phosphate acyltransferase esterifies an acyl-group to the sn-1 position of sn-glycerol 3-phosphate to form 1-acyl-sn-glycerol 3-phosphate (lysophosphatidic acid or LPA). The next three steps are localized to the endoplasmic reticulum membrane. The enzyme 1-acyl-sn-glycerol-3-phosphate acyltransferase converts LPA into phosphatidic acid (1,2-diacyl-sn-glycerol 3-phosphate) by esterifying an acyl-group to the sn-2 position of the glycerol backbone. Next, magnesium-dependent phosphatidate phosphatase catalyzes the conversion of phosphatidic acid into diacylglycerol. Last, the enzyme diacylglycerol O-acyltransferase synthesizes triacylglycerol from diacylglycerol and a fatty acyl-CoA.

## References
PMID 3027100, PMID 3755721, PMID 3015943, PMID 1721057, PMID 16682971, PMID 16141072, PMID 9299423, PMID 14656967, PMID 15367102, PMID 11792863, PMID 11138012, PMID 9789033

Pathway: De Novo Triacylglycerol Biosynthesis TG(i-19:0/21:0/18:0) (SMP0147334)